CoA synthesis in Campylobacter jejuni subsp doylei 269 97
Subsystem of AGORA2 Campylobacter jejuni subsp doylei 269 97, a genome-scale metabolic model of Campylobacter jejuni subsp doylei 269 97, version 2.01. It holds 12 reactions and 11 genes.

1. acyl-carrier protein synthase (ACPS1), EC 2.7.8.7
   apoprotein + CoA -> acyl carrier protein + H+ + adenosine 3,5-bismonophosphate(4-)  (cytosol)
   Genes: JJD26997_RS08065

2. ATP:Pantothenate 4-Phosphotransferase (r0578), EC 2.7.1.33
   ATP + pantetheine <-> ADP + H+ + Pantetheine 4-phosphate  (cytosol)
   Genes: 360109.1.1544_9.peg

3. Phosphopantetheine Adenylyltransferase (Ec 2.7.7.3) (PTPAT)
   ATP + H+ + Pantetheine 4-phosphate -> Dephospho-CoA + Diphosphate  (cytosol)
   Genes: 360109.1.1242_15.peg

4. Dephospho Coenzyme A Kinase (DPCOAK), EC 2.7.1.24
   ATP + Dephospho-CoA -> ADP + CoA + H+  (cytosol)
   Genes: 360109.1.1864_12.peg

5. 2 dehydropantoate formaldehyde lyase 3 methyl 2 oxobutanoate forming (2DHPL)
   2-Dehydropantoate <-> 3-methyl-2-oxobutanoate + formaldehyde  (cytosol)
   Genes: JJD26997_RS03845

6. 3-methyl-2-oxobutanoate hydroxymethyltransferase (MOHMT), EC 2.1.2.11
   3-methyl-2-oxobutanoate + H2O + 5,10-Methylenetetrahydrofolate -> 2-Dehydropantoate + 5,6,7,8-Tetrahydrofolate  (cytosol)
   Genes: 360109.1.1646.peg

7. 2 dehydropantoate 2 reductase (DPRr), EC 1.1.1.169
   2-Dehydropantoate + H+ + NADPH <-> NADP+ + (R)-Pantoate  (cytosol)
   Genes: JJD26997_RS06370 or WP_011990466.1

8. pantothenate synthase (PANTS), EC 6.3.2.1
   beta-alanine + ATP + (R)-Pantoate -> AMP + H+ + (R)-Pantothenate + Diphosphate  (cytosol)
   Genes: 360109.1.1647.peg

9. Pantothenate Kinase (PNTK), EC 2.7.1.33
   ATP + (R)-Pantothenate -> D-4-Phosphopantothenate + ADP + H+  (cytosol)
   Genes: 360109.1.1544_9.peg

10. Phosphopantothenate-Cysteine Ligase (PPNCL3), EC 6.3.2.-, 6.3.2.5
   D-4-Phosphopantothenate + ATP + L-cysteine -> N-((R)-4-Phosphopantothenoyl)-L-cysteine + AMP + H+ + Diphosphate  (cytosol)
   Genes: JJD26997_RS05535

11. Phosphopantothenoylcysteine Decarboxylase (PPCDC), EC 4.1.1.36
   N-((R)-4-Phosphopantothenoyl)-L-cysteine + H+ -> CO2 + Pantetheine 4-phosphate  (cytosol)
   Genes: 360109.1.1184.peg

12. (R)-4-Phosphopantothenate:L-Cysteine Ligase Ec:6.3.2.5 (r0671)
   D-4-Phosphopantothenate + CTP + L-cysteine -> N-((R)-4-Phosphopantothenoyl)-L-cysteine + CMP + H+ + Diphosphate  (cytosol)
   Genes: 360109.1.1184.peg

Genes: JJD26997_RS03845, JJD26997_RS08065, 360109.1.1864_12.peg, JJD26997_RS06370, WP_011990466.1, 360109.1.1646.peg, 360109.1.1647.peg, 360109.1.1544_9.peg, 360109.1.1184.peg, JJD26997_RS05535, 360109.1.1242_15.peg